Pentose phosphate pathway in an organism or community that the file does not name
Subsystem of SRR9220443.asm1 (Gibbons-Lab/2021_microbiome_course_data), a genome-scale metabolic model of an organism or community that the file does not name. It holds 14 reactions and 14 genes.
The model file names no subsystems; reactions are grouped by the subsystem or pathway that their identifiers have in BiGG, VMH, KEGG or MetaCyc, so a group may be only a fragment of its pathway.

reaction | equation | compartment | EC | gene rule | PMID
FBA3: Sedoheptulose 1,7-bisphosphate D-glyceraldehyde-3-phosphate-lyase | Sedoheptulose 1,7-bisphosphate ⇌ Dihydroxyacetone phosphate + D-Erythrose 4-phosphate | cytosol | 4.1.2.13 | k141_19_24 | -
TALA: Transaldolase | Glyceraldehyde 3-phosphate + Sedoheptulose 7-phosphate ⇌ D-Erythrose 4-phosphate + D-Fructose 6-phosphate | cytosol | 2.2.1.2 | k141_17_66 | -
TKT2: Transketolase | D-Erythrose 4-phosphate + D-Xylulose 5-phosphate ⇌ D-Fructose 6-phosphate + Glyceraldehyde 3-phosphate | cytosol | 2.2.1.1 | k141_17_67 | -
TKT1: Transketolase | Alpha-D-Ribose 5-phosphate + D-Xylulose 5-phosphate ⇌ Glyceraldehyde 3-phosphate + Sedoheptulose 7-phosphate | cytosol | 2.2.1.1 | k141_17_67 | -
G6PDH2r: Glucose 6-phosphate dehydrogenase | D-Glucose 6-phosphate + NADP+ ⇌ 6-phospho-D-glucono-1,5-lactone + H+ + NADPH | cytosol | 1.1.1.363, 1.1.1.49 | k141_20_190 | -
PGL: 6-phosphogluconolactonase | 6-phospho-D-glucono-1,5-lactone + H2O → 6-Phospho-D-gluconate + H+ | cytosol | 3.1.1.31 | k141_20_192 or k141_8_28 | -
EDD: 6-phosphogluconate dehydratase | 6-Phospho-D-gluconate → 2-Dehydro-3-deoxy-D-gluconate 6-phosphate + H2O | cytosol | 4.2.1.12 | k141_20_84 or k141_4_16 | -
EDA: 2-dehydro-3-deoxy-phosphogluconate aldolase | 2-Dehydro-3-deoxy-D-gluconate 6-phosphate → Glyceraldehyde 3-phosphate + Pyruvate | cytosol | 4.1.2.14, 4.1.2.55 | - | -
GND: Phosphogluconate dehydrogenase | 6-Phospho-D-gluconate + NADP+ → CO2 + NADPH + D-Ribulose 5-phosphate | cytosol | 1.1.1.351, 1.1.1.44 | k141_20_187 or k141_24_298 | -
RPE: Ribulose 5-phosphate 3-epimerase | D-Ribulose 5-phosphate ⇌ D-Xylulose 5-phosphate | cytosol | 5.1.3.1 | k141_17_109 | -
PKETX: Phosphoketolase (xylulose-5-phosphate utilizing) | Phosphate + D-Xylulose 5-phosphate → Acetyl phosphate + Glyceraldehyde 3-phosphate + H2O | cytosol | - | k141_20_251 | -
RPI: Ribose-5-phosphate isomerase | Alpha-D-Ribose 5-phosphate ⇌ D-Ribulose 5-phosphate | cytosol | 5.3.1.6 | k141_24_130 | -
G6PI: Glucose 6 phosphate isomerase | D-Glucose 6-phosphate ⇌ Beta D glucose 6 phosphate | cytosol | 5.1.3.15, 5.3.1.9 | k141_24_262 | -
G6PBDH: Beta-D-Glucose-6-phosphate NADP+ 1-oxoreductase | Beta D glucose 6 phosphate + NADP+ → 6-phospho-D-glucono-1,5-lactone + H+ + NADPH | cytosol | 1.1.1.363, 1.1.1.49 | k141_20_190 | -

Genes: k141_20_84, k141_4_16, k141_19_24, k141_20_190, k141_24_262, k141_20_187, k141_24_298, k141_20_192, k141_8_28, k141_20_251, k141_17_109, k141_24_130, k141_17_66, k141_17_67